# Microbial metabolism in diverse environments - Plasmodium cynomolgi
KEGG pathway pcy01120
Organism: Plasmodium cynomolgi (Eukaryotes > Protists > Alveolates > Apicomplexans)
The steps and any description are KEGG's general ones. This genome's genes are matched to them by orthology.
Class: Pathway map

[Pentose phosphate pathway (Pentose phosphate cycle) (module M00004, partly present)]
1. beta-D-Glucose 6-phosphate <=> D-Glucono-1,5-lactone 6-phosphate. beta-D-Glucose 6-phosphate + NADP+ <=> D-Glucono-1,5-lactone 6-phosphate + NADPH + H+ (R02736, EC 1.1.1.363, 1.1.1.49). Catalysed by glucose-6-phosphate 1-dehydrogenase: PCYB_126150. Alternatively: beta-D-Glucose 6-phosphate + NAD+ <=> D-Glucono-1,5-lactone 6-phosphate + NADH + H+ (R10907, EC 1.1.1.363). Catalysed by glucose-6-phosphate 1-dehydrogenase: PCYB_126150.
2. D-Glucono-1,5-lactone 6-phosphate <=> 6-Phospho-D-gluconate. Reaction R02035. No gene is listed for this step.
3. 6-Phospho-D-gluconate <=> D-Ribulose 5-phosphate. 6-Phospho-D-gluconate + NADP+ <=> D-Ribulose 5-phosphate + CO2 + NADPH + H+ (R01528, EC 1.1.1.44). Catalysed by 6-phosphogluconate dehydrogenase: PCYB_126060. Alternatively: 6-Phospho-D-gluconate + NAD+ <=> D-Ribulose 5-phosphate + CO2 + NADH + H+ (R10221, EC 1.1.1.343). Catalysed by 6-phosphogluconate dehydrogenase: PCYB_126060.
4. D-Ribulose 5-phosphate <=> D-Xylulose 5-phosphate (R01529, EC 5.1.3.1). Catalysed by ribulose-phosphate 3-epimerase: PCYB_144570.
5. From the product of step 3: D-Ribulose 5-phosphate <=> D-Ribose 5-phosphate. D-Ribose 5-phosphate <=> D-Ribulose 5-phosphate (R01056, EC 5.3.1.6). Catalysed by ribose 5-phosphate isomerase A: PCYB_102710.
6. D-Ribose 5-phosphate + D-Xylulose 5-phosphate <=> Sedoheptulose 7-phosphate + D-Glyceraldehyde 3-phosphate. Sedoheptulose 7-phosphate + D-Glyceraldehyde 3-phosphate <=> D-Ribose 5-phosphate + D-Xylulose 5-phosphate (R01641, EC 2.2.1.1). Catalysed by transketolase: PCYB_114610.
7. Sedoheptulose 7-phosphate + D-Glyceraldehyde 3-phosphate <=> D-Erythrose 4-phosphate + D-Fructose 6-phosphate. Reaction R08575. No gene is listed for this step.
8. D-Erythrose 4-phosphate + D-Xylulose 5-phosphate <=> D-Fructose 6-phosphate + D-Glyceraldehyde 3-phosphate. D-Fructose 6-phosphate + D-Glyceraldehyde 3-phosphate <=> D-Erythrose 4-phosphate + D-Xylulose 5-phosphate (R01067, EC 2.2.1.1). Catalysed by transketolase: PCYB_114610.
9. D-Fructose 6-phosphate <=> alpha-D-Glucose 6-phosphate. alpha-D-Glucose 6-phosphate <=> D-Fructose 6-phosphate (R13199, EC 5.3.1.9). Catalysed by glucose-6-phosphate isomerase: PCYB_132290.
10. alpha-D-Glucose 6-phosphate <=> beta-D-Glucose 6-phosphate (R02739, EC 5.3.1.9). Catalysed by glucose-6-phosphate isomerase: PCYB_132290.

[Reductive pentose phosphate cycle (Calvin cycle) (module M00165, partly present)]
1. CO2 + D-Ribulose 1,5-bisphosphate <=> 3-Phospho-D-glycerate. Reaction R00024. No gene is listed for this step.
2. 3-Phospho-D-glycerate <=> 3-Phospho-D-glyceroyl phosphate. ATP + 3-Phospho-D-glycerate <=> ADP + 3-Phospho-D-glyceroyl phosphate (R01512, EC 2.7.2.3). Catalysed by phosphoglycerate kinase: PCYB_073010.
3. 3-Phospho-D-glyceroyl phosphate <=> D-Glyceraldehyde 3-phosphate. D-Glyceraldehyde 3-phosphate + Orthophosphate + NAD+ <=> 3-Phospho-D-glyceroyl phosphate + NADH + H+ (R01061, EC 1.2.1.12). Catalysed by glyceraldehyde 3-phosphate dehydrogenase (phosphorylating): PCYB_125230.
4. D-Glyceraldehyde 3-phosphate <=> Glycerone phosphate (R01015, EC 5.3.1.1). Catalysed by triosephosphate isomerase (TIM): PCYB_083100, PCYB_127520.
5. D-Glyceraldehyde 3-phosphate + Glycerone phosphate <=> D-Fructose 1,6-bisphosphate. D-Fructose 1,6-bisphosphate <=> Glycerone phosphate + D-Glyceraldehyde 3-phosphate (R01068, EC 4.1.2.13). Catalysed by fructose-bisphosphate aldolase, class I: PCYB_127030.
6. D-Fructose 1,6-bisphosphate <=> D-Fructose 6-phosphate. Reaction R00762. No gene is listed for this step.
7. D-Fructose 6-phosphate + D-Glyceraldehyde 3-phosphate <=> D-Erythrose 4-phosphate + D-Xylulose 5-phosphate. Reaction R01067 (PCYB_114610), as in step 8 of module M00004.
8. D-Erythrose 4-phosphate + Glycerone phosphate <=> Sedoheptulose 1,7-bisphosphate. Sedoheptulose 1,7-bisphosphate <=> Glycerone phosphate + D-Erythrose 4-phosphate (R01829, EC 4.1.2.13). Catalysed by fructose-bisphosphate aldolase, class I: PCYB_127030.
9. From the product of step 7: D-Erythrose 4-phosphate + D-Fructose 6-phosphate <=> Sedoheptulose 7-phosphate + D-Glyceraldehyde 3-phosphate. Reaction R08575. No gene is listed for this step.
10. From the product of step 8: Sedoheptulose 1,7-bisphosphate <=> Sedoheptulose 7-phosphate. Reaction R01845. No gene is listed for this step.
11. Sedoheptulose 7-phosphate + D-Glyceraldehyde 3-phosphate <=> D-Ribose 5-phosphate + D-Xylulose 5-phosphate. Reaction R01641 (PCYB_114610), as in step 6 of module M00004.
12. D-Ribose 5-phosphate <=> D-Ribulose 5-phosphate. Reaction R01056 (PCYB_102710), as in step 5 of module M00004.
13. From the product of step 11: D-Xylulose 5-phosphate <=> D-Ribulose 5-phosphate. Reaction R01529 (PCYB_144570), as in step 4 of module M00004.
14. D-Ribulose 5-phosphate <=> D-Ribulose 1,5-bisphosphate. Reaction R01523. No gene is listed for this step.

[C4-dicarboxylic acid cycle, phosphoenolpyruvate carboxykinase type (module M00170, partly present)]
1. Phosphoenolpyruvate <=> Oxaloacetate. Orthophosphate + Oxaloacetate <=> H2O + Phosphoenolpyruvate + CO2 (R00345, EC 4.1.1.31). Catalysed by phosphoenolpyruvate carboxylase: PCYB_133190.
2. Oxaloacetate <=> L-Aspartate. L-Aspartate + 2-Oxoglutarate <=> Oxaloacetate + L-Glutamate (R00355, EC 2.6.1.1). Catalysed by aspartate aminotransferase, mitochondrial: PCYB_042570.
3. L-Aspartate <=> Oxaloacetate. Reaction R00355 (PCYB_042570), as in step 2 of module M00170.
4. Oxaloacetate <=> Phosphoenolpyruvate. ATP + Oxaloacetate <=> ADP + Phosphoenolpyruvate + CO2 (R00341, EC 4.1.1.49). Catalysed by phosphoenolpyruvate carboxykinase (ATP): PCYB_122090.

[Further reactions]
* Acetyl-CoA <=> Malonyl-CoA. ATP + Acetyl-CoA + HCO3- <=> ADP + Orthophosphate + Malonyl-CoA (R00742, EC 6.4.1.2). Catalysed by acetyl-CoA carboxylase / biotin carboxylase 1: PCYB_124540.
* Succinate <=> Fumarate. Quinone + Succinate <=> Hydroquinone + Fumarate (R02164, EC 1.3.5.1). Catalysed by succinate dehydrogenase (ubiquinone) flavoprotein subunit: PCYB_062870; succinate dehydrogenase (ubiquinone) iron-sulfur subunit: PCYB_143960.
* Fumarate <=> (S)-Malate. (S)-Malate <=> Fumarate + H2O (R01082, EC 4.2.1.2). Catalysed by fumarate hydratase, class I: PCYB_073490.
* Acetoacetyl-CoA <=> Acetyl-CoA. 2 Acetyl-CoA <=> CoA + Acetoacetyl-CoA (R00238, EC 2.3.1.9). Catalysed by acetyl-CoA C-acetyltransferase: PCYB_126420.
* 2-Oxoglutarate <=> Isocitrate. Isocitrate + NADP+ <=> 2-Oxoglutarate + CO2 + NADPH + H+ (R00267, EC 1.1.1.42). Catalysed by isocitrate dehydrogenase: PCYB_121800.
* Isocitrate <=> cis-Aconitate. Isocitrate <=> cis-Aconitate + H2O (R01900, EC 4.2.1.3). Catalysed by aconitate hydratase: PCYB_122150.
* cis-Aconitate <=> Citrate. Citrate <=> cis-Aconitate + H2O (R01325, EC 4.2.1.3). Catalysed by aconitate hydratase: PCYB_122150.
* Oxaloacetate + Acetyl-CoA <=> Citrate. Citrate + CoA <=> Acetyl-CoA + H2O + Oxaloacetate (R00351, EC 2.3.3.1). Catalysed by citrate synthase: PCYB_061680.
* Isocitrate <=> Oxalosuccinate. Isocitrate + NADP+ <=> Oxalosuccinate + NADPH + H+ (R01899, EC 1.1.1.42). Catalysed by isocitrate dehydrogenase: PCYB_121800.
* Oxalosuccinate <=> 2-Oxoglutarate. Oxalosuccinate <=> 2-Oxoglutarate + CO2 (R00268, EC 1.1.1.42). Catalysed by isocitrate dehydrogenase: PCYB_121800.
* 2-Oxoglutarate <=> L-Glutamate. L-Glutamate + NADP+ + H2O <=> 2-Oxoglutarate + Ammonia + NADPH + H+ (R00248, EC 1.4.1.4). Catalysed by glutamate dehydrogenase (NADP+): PCYB_132800, PCYB_134020.
* Glycine <=> L-Serine. 5,10-Methylenetetrahydrofolate + Glycine + H2O <=> Tetrahydrofolate + L-Serine (R00945, EC 2.1.2.1). Catalysed by glycine hydroxymethyltransferase: PCYB_146130.
* 2-Phospho-D-glycerate <=> Phosphoenolpyruvate. 2-Phospho-D-glycerate <=> Phosphoenolpyruvate + H2O (R00658, EC 4.2.1.11). Catalysed by enolase 1/2/3: PCYB_082570.
* Acetate <=> Acetyl-CoA. ATP + Acetate + CoA <=> AMP + Diphosphate + Acetyl-CoA (R00235, EC 6.2.1.1). Catalysed by acetyl-CoA synthetase: PCYB_113020.
* D-Fructose 6-phosphate <=> D-Fructose 1,6-bisphosphate. ATP + D-Fructose 6-phosphate <=> ADP + D-Fructose 1,6-bisphosphate (R00756, EC 2.7.1.11). Catalysed by 6-phosphofructokinase: PCYB_072300.
* (S)-Malate <=> Oxaloacetate. (S)-Malate + Quinone <=> Oxaloacetate + Hydroquinone (R00361, EC 1.1.5.4). Catalysed by malate dehydrogenase (quinone): PCYB_114030.
* Succinate <=> Succinyl-CoA. ITP + Succinate + CoA <=> IDP + Orthophosphate + Succinyl-CoA (R00727, EC 6.2.1.4). Catalysed by succinyl-CoA synthetase alpha subunit: PCYB_091540; succinyl-CoA synthetase beta subunit: PCYB_132710.
* Pyruvate <=> Phosphoenolpyruvate. ATP + Pyruvate <=> ADP + Phosphoenolpyruvate (R00200, EC 2.7.1.40). Catalysed by pyruvate kinase: PCYB_063070, PCYB_113120.
* Pyruvate <=> Acetyl-CoA. Pyruvate + CoA + NAD+ <=> Acetyl-CoA + CO2 + NADH + H+ (R00209, EC 1.2.1.104). Catalysed by pyruvate dehydrogenase E1 component subunit alpha: PCYB_093050; pyruvate dehydrogenase E1 component subunit beta: PCYB_126870; dihydrolipoyl dehydrogenase: PCYB_052600, PCYB_145780.
* L-Glutamate <=> L-Glutamine. 2 L-Glutamate + NAD+ <=> L-Glutamine + 2-Oxoglutarate + NADH + H+ (R00093, EC 1.4.1.14). Catalysed by glutamate synthase (NADH): PCYB_132360.
* L-Glutamate <=> 2-Oxoglutarate. L-Glutamate + NAD+ + H2O <=> 2-Oxoglutarate + Ammonia + NADH + H+ (R00243, EC 1.4.1.2). Catalysed by glutamate dehydrogenase: PCYB_012500.
* 2-Oxoglutarate <=> Succinyl-CoA. 2-Oxoglutarate + CoA + NAD+ <=> Succinyl-CoA + CO2 + NADH + H+ (R08549, EC 1.2.1.105). Catalysed by 2-oxoglutarate dehydrogenase E1 component: PCYB_052050; dihydrolipoyl dehydrogenase: PCYB_052600, PCYB_145780; 2-oxoglutarate dehydrogenase E2 component (dihydrolipoamide succinyltransferase): PCYB_142990.
* L-Glutamate <=> L-Glutamyl-tRNA(Glu). tRNA(Glu) + L-Glutamate + ATP <=> L-Glutamyl-tRNA(Glu) + Diphosphate + AMP (R05578, EC 6.1.1.17). Catalysed by glutamyl-tRNA synthetase: PCYB_112340, PCYB_121450.
* 5-Aminolevulinate <=> Porphobilinogen. 2 5-Aminolevulinate <=> Porphobilinogen + 2 H2O (R00036, EC 4.2.1.24). Catalysed by porphobilinogen synthase: PCYB_127490.
* Porphobilinogen <=> Hydroxymethylbilane. 4 Porphobilinogen + H2O <=> Hydroxymethylbilane + 4 Ammonia (R00084, EC 2.5.1.61). Catalysed by hydroxymethylbilane synthase: PCYB_131820.
* D-Ribose 5-phosphate <=> 5-Phospho-alpha-D-ribose 1-diphosphate. ATP + D-Ribose 5-phosphate <=> AMP + 5-Phospho-alpha-D-ribose 1-diphosphate (R01049, EC 2.7.6.1). Catalysed by ribose-phosphate pyrophosphokinase: PCYB_123480, PCYB_123770.
* L-Serine <=> 5,10-Methylenetetrahydromethanopterin. L-Serine + 5,6,7,8-Tetrahydromethanopterin <=> 5,10-Methylenetetrahydromethanopterin + Glycine + H2O (R09099, EC 2.1.2.1). Catalysed by glycine hydroxymethyltransferase: PCYB_146130.
* 2-Phospho-D-glycerate <=> 3-Phospho-D-glycerate (R01518, EC 5.4.2.11). Catalysed by 2,3-bisphosphoglycerate-dependent phosphoglycerate mutase: PCYB_092620.
* alpha-D-Glucose 6-phosphate <=> beta-D-Fructose 6-phosphate (R02740, EC 5.3.1.9). Catalysed by glucose-6-phosphate isomerase: PCYB_132290.
* Allantoate <=> (S)-Ureidoglycolate + Urea. Allantoate + H2O <=> (S)-Ureidoglycolate + Urea (R02422, EC 3.5.3.4). Catalysed by allantoicase: PCYB_127460.
* Ammonia <=> L-Glutamine. ATP + L-Glutamate + Ammonia <=> ADP + Orthophosphate + L-Glutamine (R00253, EC 6.3.1.2). Catalysed by glutamine synthetase: PCYB_073020.
* Thiosulfate <=> Sulfite. Thiosulfate + Cyanide ion <=> Sulfite + Thiocyanate (R01931, EC 2.8.1.1). Catalysed by thiosulfate/3-mercaptopyruvate sulfurtransferase: PCYB_131500.
* D-Glucose 1-phosphate <=> UDP-glucose. UTP + D-Glucose 1-phosphate <=> Diphosphate + UDP-glucose (R00289, EC 2.7.7.64). Catalysed by UDP-sugar pyrophosphorylase: PCYB_102430.
* D-Fructose 1-phosphate <=> Glycerone phosphate. D-Fructose 1-phosphate <=> Glycerone phosphate + D-Glyceraldehyde (R02568, EC 4.1.2.13). Catalysed by fructose-bisphosphate aldolase, class I: PCYB_127030.
* beta-D-Glucose <=> beta-D-Glucose 6-phosphate. ATP + beta-D-Glucose <=> ADP + beta-D-Glucose 6-phosphate (R01600, EC 2.7.1.1). Catalysed by hexokinase: PCYB_113380.
* alpha-D-Glucose <=> alpha-D-Glucose 6-phosphate. ATP + alpha-D-Glucose <=> ADP + alpha-D-Glucose 6-phosphate (R01786, EC 2.7.1.1). Catalysed by hexokinase: PCYB_113380.
* D-Glucose 1-phosphate <=> alpha-D-Glucose 6-phosphate (R00959, EC 5.4.2.2). Catalysed by phosphoglucomutase: PCYB_082230.
* Benzoyl phosphate <=> Benzoate. Benzoyl phosphate + H2O <=> Benzoate + Orthophosphate (R01421, EC 3.6.1.7). Catalysed by acylphosphatase: PCYB_091780.
* D-Glucuronate 1-phosphate <=> UDP-glucuronate. UTP + D-Glucuronate 1-phosphate <=> Diphosphate + UDP-glucuronate (R01381, EC 2.7.7.64). Catalysed by UDP-sugar pyrophosphorylase: PCYB_102430.
